AGORA2 Acinetobacter baumannii AB 2008 15 70: Glycolysis/gluconeogenesis
Organism: Acinetobacter baumannii AB 2008 15 70
25 reactions and 36 genes.

reaction | equation | compartment | EC | gene rule | PMID
ALCD2x: alcohol dehydrogenase (ethanol) | Ethanol + Nicotinamide adenine dinucleotide <-> Acetaldehyde + proton + Nicotinamide adenine dinucleotide - reduced | cytosol | 1.1.1.1, 1.1.1.71 | B755_RS0108125 or B755_RS0114355 or B755_RS0117145 or B755_RS0105930 or B755_RS0110310 or B755_RS0104430 | -
ALDD2x: Aldehyde Dehydrogenase (Acetaldehyde, NAD) | Acetaldehyde + Water + Nicotinamide adenine dinucleotide -> Acetate + 2 proton + Nicotinamide adenine dinucleotide - reduced | cytosol | 1.2.1.3, 1.2.1.5 | B755_RS0115805 or B755_RS0100185 or B755_RS0111825 or B755_RS0117160 or B755_RS0100110 or B755_RS0116045 or B755_RS0114175 | -
ACS: Acetyl Coenzyme A Synthetase | Acetate + ATP + Coenzyme A -> Acetyl-CoA + AMP + Diphosphate | cytosol | 6.2.1.1 | B755_RS0103040 | -
PDHbr: pyruvate dehydrogenase (dihydrolipoamide) reversible | S-Acetyldihydrolipoamide + Coenzyme A <-> Acetyl-CoA + dihydrolipoamide | cytosol | 2.3.1.12 | B755_RS0105030 or B755_RS0113660 | -
PDHc: pyruvate dehydrogenase (dihydrolipoamide dehydrogenase) | dihydrolipoamide + Nicotinamide adenine dinucleotide -> proton + lipoamide + Nicotinamide adenine dinucleotide - reduced | cytosol | 1.8.1.4 | B755_RS0107105 or B755_RS0104340 or B755_RS0113665 | -
THMPPC: Thiamin diphosphate carboxylase | Acetaldehyde + Thiamine diphosphate <-> Hydroxy ethyl Thiamin diphosphate | cytosol | - | B755_RS0116035 | -
ALDD8x: aldehyde dehydrogenase D glyceraldehyde NAD | D-Glyceraldehyde + Water + Nicotinamide adenine dinucleotide -> D-glycerate + 2 proton + Nicotinamide adenine dinucleotide - reduced | cytosol | - | B755_RS0111825 or B755_RS0100185 or B755_RS0117160 or B755_RS0100110 or B755_RS0116045 or B755_RS0114175 or B755_RS0115805 | -
ENO: Enolase | D-Glycerate 2-phosphate <-> Water + Phosphoenolpyruvate | cytosol | 4.2.1.11 | 1221259.3.1154_3.peg | -
PYK: Pyruvate Kinase | ADP + proton + Phosphoenolpyruvate -> ATP + Pyruvate | cytosol | 2.7.1.40 | - | -
LDH_L: L-Lactate Dehydrogenase | L-lactate + Nicotinamide adenine dinucleotide <-> proton + Nicotinamide adenine dinucleotide - reduced + Pyruvate | cytosol | 1.1.1.27 | B755_RS0120475 | -
PPS: phosphoenolpyruvate synthase | ATP + Water + Pyruvate -> AMP + 2 proton + Phosphoenolpyruvate + hydrogenphosphate | cytosol | 2.7.9.2 | B755_RS0118760 | -
FRUK: fructose-1-phosphate kinase | ATP + D-Fructose 1-phosphate -> ADP + D-Fructose 1,6-bisphosphate + proton | cytosol | 2.7.1.56 | unknown gene and B755_RS0113475 | -
FBA: Fructose-Bisphosphate Aldolase | D-Fructose 1,6-bisphosphate <-> Dihydroxyacetone phosphate + Glyceraldehyde 3-phosphate | cytosol | 4.1.2.13 | 1221259.3.221_5.peg | -
TPI: Triose-Phosphate Isomerase | Dihydroxyacetone phosphate <-> Glyceraldehyde 3-phosphate | cytosol | 5.3.1.1 | 1221259.3.2005_45.peg | -
GAPD: Glyceraldehyde-3-Phosphate Dehydrogenase | Glyceraldehyde 3-phosphate + Nicotinamide adenine dinucleotide + hydrogenphosphate <-> 3-Phospho-D-glyceroyl phosphate + proton + Nicotinamide adenine dinucleotide - reduced | cytosol | 1.2.1.12, 1.2.1.59 | 1221259.3.107_11.peg or 1221259.3.2596_13.peg | -
GAPD_NADP: D-Glyceraldehyde-3-phosphate:NADP+ oxidoreductase(phosphorylating) | Glyceraldehyde 3-phosphate + Nicotinamide adenine dinucleotide phosphate + hydrogenphosphate <-> 3-Phospho-D-glyceroyl phosphate + proton + Nicotinamide adenine dinucleotide phosphate - reduced | cytosol | 1.2.1.13, 1.2.1.59 | 1221259.3.2596_13.peg or 1221259.3.3062_15.peg | -
PGK: Phosphoglycerate Kinase | 3-Phospho-D-glycerate + ATP <-> 3-Phospho-D-glyceroyl phosphate + ADP | cytosol | 2.7.2.3 | 1221259.3.219_30.peg | -
FBP: Fructose-Bisphosphatase | D-Fructose 1,6-bisphosphate + Water -> D-Fructose 6-phosphate + hydrogenphosphate | cytosol | 3.1.3.11 | 1221259.3.3123_8.peg | -
G6PI3: beta-D-Glucose 6-phosphate ketol-isomerase | beta-D-glucose 6-phosphate <-> D-Fructose 6-phosphate | cytosol | 5.3.1.9 | B755_RS0120500 | -
PGI: Glucose-6-Phosphate Isomerase | D-Glucose 6-phosphate <-> D-Fructose 6-phosphate | cytosol | 5.3.1.9 | 1221259.3.3871_27.peg | -
PEPCK: Phosphoenolpyruvate Carboxykinase (GTP) | GTP + Oxaloacetate -> Carbon dioxide + GDP + Phosphoenolpyruvate | cytosol | 4.1.1.32 | 1221259.3.557_21.peg | -
PFK_2: Phosphofructokinase | ATP + D-Tagatose 6-phosphate -> ADP + proton + D-Tagatose 1,6-biphosphate | cytosol | 2.7.1.11 | B755_RS0113475 and unknown gene | -
PGM: Phosphoglycerate Mutase | D-Glycerate 2-phosphate <-> 3-Phospho-D-glycerate | cytosol | 5.4.2.1, 5.4.2.11, 5.4.2.12 | 1221259.3.467_34.peg | -
PGMT: Phosphoglucomutase | D-Glucose 1-phosphate <-> D-Glucose 6-phosphate | cytosol | 5.4.2.2, 5.4.2.5, 5.4.2.8 | B755_RS0110925 | -
G6PI: alpha-D-Glucose 6-phosphate ketol-isomerase | D-Glucose 6-phosphate <-> beta-D-glucose 6-phosphate | cytosol | 5.3.1.9 | B755_RS0120500 | -